Organism: Mus musculus
Category: Metabolic
Propagated by homology from PW039283

Summary
A triglyceride (TG, triacylglycerol, TAG, or triacylglyceride) is an ester derived from glycerol and three fatty acids. Triglycerides are the main constituents of body fat in humans and other animals, as well as vegetable fat. They are also present in the blood to enable the bidirectional transference of adipose fat and blood glucose from the liver, and are a major component of human skin oils (Wikipedia). De novo biosynthesis of triglycerides is also known as the phosphatidic acid pathway, and it is mainly associated with the liver and adipose tissue. All membrane-localized enzymes are coloured dark green in the image. First, dihydroxyacetone phosphate (or glycerone phosphate) from glycolysis is used by the cytosolic enzyme glycerol-3-phosphate dehydrogenase [NAD(+)] to synthesize sn-glycerol 3-phosphate. Second, the mitochondrial outer membrane enzyme glycerol-3-phosphate acyltransferase esterifies an acyl-group to the sn-1 position of sn-glycerol 3-phosphate to form 1-acyl-sn-glycerol 3-phosphate (lysophosphatidic acid or LPA). The next three steps are localized to the endoplasmic reticulum membrane. The enzyme 1-acyl-sn-glycerol-3-phosphate acyltransferase converts LPA into phosphatidic acid (1,2-diacyl-sn-glycerol 3-phosphate) by esterifying an acyl-group to the sn-2 position of the glycerol backbone. Next, magnesium-dependent phosphatidate phosphatase catalyzes the conversion of phosphatidic acid into diacylglycerol. Last, the enzyme diacylglycerol O-acyltransferase synthesizes triacylglycerol from diacylglycerol and a fatty acyl-CoA.

Proteins
Diacylglycerol O-acyltransferase 1 (Dgat1, Q9Z2A7); Glycerol-3-phosphate acyltransferase 1, mitochondrial (Gpam, Q61586); Phosphatidate phosphatase LPIN1 (Lpin1, Q91ZP3); 1-acyl-sn-glycerol-3-phosphate acyltransferase beta (Agpat2, Q8K3K7); Glycerol-3-phosphate dehydrogenase [NAD(+)], cytoplasmic (Gpd1, P13707)

Metabolites
Anteisoheneicosanoyl-CoA; Anteisopentacosanoyl-CoA; Coenzyme A; DG(a-21:0/a-25:0/0:0); Dihydroxyacetone phosphate; Glycerol 3-phosphate; Hydrogen Ion; Isohexadecanoyl-CoA; LPA(a-21:0/0:0); NAD; NADH; PA(a-21:0/a-25:0); Phosphate; TG(a-21:0/a-25:0/i-16:0); Water

Reactions and transport
1. NADH + Dihydroxyacetone phosphate + Hydrogen Ion => NAD + Glycerol 3-phosphate; enzyme: Glycerol-3-phosphate dehydrogenase [NAD(+)], cytoplasmic (Gpd1)
2. Anteisoheneicosanoyl-CoA + Glycerol 3-phosphate => Coenzyme A + LPA(a-21:0/0:0); enzyme: Glycerol-3-phosphate acyltransferase 1, mitochondrial (Gpam)
3. Transport: LPA(a-21:0/0:0) [Mitochondrial Outer Membrane] => LPA(a-21:0/0:0) [Endoplasmic Reticulum Membrane]
4. Anteisopentacosanoyl-CoA + LPA(a-21:0/0:0) => Coenzyme A + PA(a-21:0/a-25:0); enzyme: 1-acyl-sn-glycerol-3-phosphate acyltransferase beta (Agpat2)
5. Water + PA(a-21:0/a-25:0) => DG(a-21:0/a-25:0/0:0) + Phosphate; enzyme: Phosphatidate phosphatase LPIN1 (Lpin1)
6. Isohexadecanoyl-CoA + DG(a-21:0/a-25:0/0:0) => Coenzyme A + TG(a-21:0/a-25:0/i-16:0); enzyme: Diacylglycerol O-acyltransferase 1 (Dgat1)

Linked pathways
Glycolysis via Dihydroxyacetone phosphate

References
PMID 8944226

Pathway: De Novo Triacylglycerol Biosynthesis TG(a-21:0/a-25:0/i-16:0) (SMP0103268, PW104308)